# Biosynthesis of cofactors - Corynebacterium singulare
KEGG pathway csx01240
Organism: Corynebacterium singulare (Prokaryotes > Bacteria > Actinomycetota > Corynebacterium)
The steps and any description are KEGG's general ones. This genome's genes are matched to them by orthology.
Class: Pathway map

[Heme biosynthesis, bacteria, glutamyl-tRNA => coproporphyrin III => heme (module M00926, complete in this genome)]
(1) L-Glutamyl-tRNA(Glu) => (S)-4-Amino-5-oxopentanoate. L-Glutamyl-tRNA(Glu) + NADPH + H+ <=> (S)-4-Amino-5-oxopentanoate + tRNA(Glu) + NADP+ (R04109, EC 1.2.1.70). Catalysed by glutamyl-tRNA reductase: hemA (CSING_01715).
(2) (S)-4-Amino-5-oxopentanoate => 5-Aminolevulinate. 5-Aminolevulinate <=> (S)-4-Amino-5-oxopentanoate (R02272, EC 5.4.3.8). Catalysed by glutamate-1-semialdehyde 2,1-aminomutase: hemL (CSING_01815).
(3) 5-Aminolevulinate => Porphobilinogen. 2 5-Aminolevulinate <=> Porphobilinogen + 2 H2O (R00036, EC 4.2.1.24). Catalysed by porphobilinogen synthase: hemB (CSING_01730).
(4) Porphobilinogen => Hydroxymethylbilane. 4 Porphobilinogen + H2O <=> Hydroxymethylbilane + 4 Ammonia (R00084, EC 2.5.1.61). Catalysed by hydroxymethylbilane synthase: hemC (CSING_01720).
(5) Hydroxymethylbilane => Uroporphyrinogen III. Hydroxymethylbilane <=> Uroporphyrinogen III + H2O (R03165, EC 4.2.1.75). Catalysed by uroporphyrinogen III methyltransferase / synthase: CSING_01725.
(6) Uroporphyrinogen III => Coproporphyrinogen III. Uroporphyrinogen III <=> Coproporphyrinogen III + 4 CO2 (R03197, EC 4.1.1.37). Catalysed by uroporphyrinogen decarboxylase: hemE (CSING_01745).
(7) Coproporphyrinogen III => Coproporphyrin III. Coproporphyrinogen III + 3 Oxygen <=> Coproporphyrin III + 3 Hydrogen peroxide (R04178, EC 1.3.3.15). Catalysed by protoporphyrinogen/coproporphyrinogen III oxidase: hemG (CSING_01750).
(8) Coproporphyrin III => Fe-coproporphyrin III. Fe-coproporphyrin III + 2 H+ <=> Coproporphyrin III + Fe2+ (R11329, EC 4.99.1.9). Catalysed by protoporphyrin/coproporphyrin ferrochelatase: hemH (CSING_06825).
(9) Fe-coproporphyrin III => Heme. Fe-coproporphyrin III + 2 Hydrogen peroxide <=> Heme + 2 CO2 + 4 H2O (R11522, EC 1.3.98.5). Catalysed by hydrogen peroxide-dependent heme synthase: CSING_07885.

[Tetrahydrofolate biosynthesis, GTP => THF (module M00126, complete in this genome)]
(1) GTP => Formamidopyrimidine nucleoside triphosphate. GTP + H2O <=> Formamidopyrimidine nucleoside triphosphate (R00428, EC 3.5.4.16). Catalysed by GTP cyclohydrolase IA: folE (CSING_11635).
(2) Formamidopyrimidine nucleoside triphosphate => 2,5-Diaminopyrimidine nucleoside triphosphate. Formamidopyrimidine nucleoside triphosphate + H2O <=> 2,5-Diaminopyrimidine nucleoside triphosphate + Formate (R05046, EC 3.5.4.16). Catalysed by GTP cyclohydrolase IA: folE.
(3) 2,5-Diaminopyrimidine nucleoside triphosphate <=> 2,5-Diamino-6-(5'-triphosphoryl-3',4'-trihydroxy-2'-oxopentyl)-amino-4-oxopyrimidine (R05048, EC 3.5.4.16). Catalysed by GTP cyclohydrolase IA: folE.
(4) 2,5-Diamino-6-(5'-triphosphoryl-3',4'-trihydroxy-2'-oxopentyl)-amino-4-oxopyrimidine => 7,8-Dihydroneopterin 3'-triphosphate. 7,8-Dihydroneopterin 3'-triphosphate + H2O <=> 2,5-Diamino-6-(5'-triphosphoryl-3',4'-trihydroxy-2'-oxopentyl)-amino-4-oxopyrimidine (R04639, EC 3.5.4.16). Catalysed by GTP cyclohydrolase IA: folE.
(5) 7,8-Dihydroneopterin 3'-triphosphate => Dihydroneopterin phosphate. Reaction R04638. No gene is listed for this step.
(6) Dihydroneopterin phosphate => 7,8-Dihydroneopterin. Reaction R04621. No gene is listed for this step.
Alternative to steps 5-6: 7,8-Dihydroneopterin 3'-triphosphate => 7,8-Dihydroneopterin. 7,8-Dihydroneopterin 3'-triphosphate + 3 H2O <=> 7,8-Dihydroneopterin + 3 Orthophosphate (R04620, EC 3.1.3.1). Catalysed by alkaline phosphatase: CSING_07440, CSING_12980; alkaline phosphatase D: pld (CSING_09660).
(7) 7,8-Dihydroneopterin => 6-(Hydroxymethyl)-7,8-dihydropterin. 7,8-Dihydroneopterin <=> Glycolaldehyde + 6-(Hydroxymethyl)-7,8-dihydropterin (R03504, EC 4.1.2.25). Catalysed by 7,8-dihydroneopterin aldolase/epimerase/oxygenase: folX (CSING_11625).
(8) 6-(Hydroxymethyl)-7,8-dihydropterin => 6-Hydroxymethyl-7,8-dihydropterin diphosphate. ATP + 6-(Hydroxymethyl)-7,8-dihydropterin <=> AMP + 6-Hydroxymethyl-7,8-dihydropterin diphosphate (R03503, EC 2.7.6.3). Catalysed by 2-amino-4-hydroxy-6-hydroxymethyldihydropteridine diphosphokinase: folK (CSING_11620).
(9) From the product of step 7: 6-(Hydroxymethyl)-7,8-dihydropterin => Dihydropteroate. 6-(Hydroxymethyl)-7,8-dihydropterin + 4-Aminobenzoate <=> Dihydropteroate + H2O (R03066, EC 2.5.1.15). Catalysed by dihydropteroate synthase: folP2 (CSING_05460), folP1 (CSING_11630).
(10) From the product of step 8: 6-Hydroxymethyl-7,8-dihydropterin diphosphate => Dihydropteroate. 6-Hydroxymethyl-7,8-dihydropterin diphosphate + 4-Aminobenzoate <=> Diphosphate + Dihydropteroate (R03067, EC 2.5.1.15). Catalysed by dihydropteroate synthase: folP2, folP1.
(11) Dihydropteroate => Dihydrofolate. ATP + Dihydropteroate + L-Glutamate <=> ADP + Orthophosphate + Dihydrofolate (R02237, EC 6.3.2.12, 6.3.2.17). Catalysed by dihydrofolate synthase / folylpolyglutamate synthase: folC (CSING_10410).
(12) Dihydrofolate <=> Tetrahydrofolate. Tetrahydrofolate + NAD+ <=> Dihydrofolate + NADH + H+ (R00936, EC 1.5.1.3). Catalysed by dihydrofolate reductase: folA (CSING_04435). Alternatively: Tetrahydrofolate + NADP+ <=> Dihydrofolate + NADPH + H+ (R00939, EC 1.5.1.3). Catalysed by dihydrofolate reductase: folA.

[Coenzyme A biosynthesis, pantothenate => CoA (module M00120, complete in this genome)]
(1) Pantothenate => D-4'-Phosphopantothenate. ATP + Pantothenate <=> ADP + D-4'-Phosphopantothenate (R03018, EC 2.7.1.33). Catalysed by type I pantothenate kinase: coaA (CSING_05105).
(2) D-4'-Phosphopantothenate => (R)-4'-Phosphopantothenoyl-L-cysteine. CTP + D-4'-Phosphopantothenate + L-Cysteine <=> CMP + Diphosphate + (R)-4'-Phosphopantothenoyl-L-cysteine (R04231, EC 6.3.2.5). Catalysed by phosphopantothenoylcysteine decarboxylase / phosphopantothenate---cysteine ligase: coaBC (CSING_06565).
(3) (R)-4'-Phosphopantothenoyl-L-cysteine => Pantetheine 4'-phosphate. (R)-4'-Phosphopantothenoyl-L-cysteine <=> Pantetheine 4'-phosphate + CO2 (R03269, EC 4.1.1.36). Catalysed by phosphopantothenoylcysteine decarboxylase / phosphopantothenate---cysteine ligase: coaBC.
(4) Pantetheine 4'-phosphate => Dephospho-CoA. ATP + Pantetheine 4'-phosphate <=> Diphosphate + Dephospho-CoA (R03035, EC 2.7.7.3). Catalysed by pantetheine-phosphate adenylyltransferase: coaD (CSING_06480).
(5) Dephospho-CoA => CoA. ATP + Dephospho-CoA <=> ADP + CoA (R00130, EC 2.7.1.24). Catalysed by dephospho-CoA kinase: coaE (CSING_07515).

[Adenine ribonucleotide biosynthesis, IMP => ADP,ATP (module M00049, complete in this genome)]
(1) IMP => N6-(1,2-Dicarboxyethyl)-AMP. GTP + IMP + L-Aspartate <=> GDP + Orthophosphate + N6-(1,2-Dicarboxyethyl)-AMP (R01135, EC 6.3.4.4). Catalysed by adenylosuccinate synthase: purA (CSING_11910).
(2) N6-(1,2-Dicarboxyethyl)-AMP => AMP. N6-(1,2-Dicarboxyethyl)-AMP <=> Fumarate + AMP (R01083, EC 4.3.2.2). Catalysed by adenylosuccinate lyase: purB (CSING_11315).
(3) AMP => ADP. ATP + AMP <=> 2 ADP (R00127, EC 2.7.4.3). Catalysed by adenylate kinase: adk (CSING_02430).
(4) ADP => ATP. ATP + NDP <=> ADP + Nucleoside triphosphate (R00331, EC 2.7.4.6). Catalysed by nucleoside-diphosphate kinase: ndk (CSING_10390).

[C1-unit interconversion, prokaryotes (module M00140, complete in this genome)]
(1) Tetrahydrofolate => 5,10-Methylenetetrahydrofolate. 5,10-Methylenetetrahydrofolate + Glycine + H2O <=> Tetrahydrofolate + L-Serine (R00945, EC 2.1.2.1). Catalysed by glycine hydroxymethyltransferase: glyA (CSING_05110).
(2) 5,10-Methylenetetrahydrofolate <=> 5,10-Methenyltetrahydrofolate. 5,10-Methylenetetrahydrofolate + NADP+ <=> 5,10-Methenyltetrahydrofolate + NADPH (R01220, EC 1.5.1.5). Catalysed by methylenetetrahydrofolate dehydrogenase (NADP+) / methenyltetrahydrofolate cyclohydrolase: folD (CSING_02845).
(3) 5,10-Methenyltetrahydrofolate <=> 10-Formyltetrahydrofolate. 5,10-Methenyltetrahydrofolate + H2O <=> 10-Formyltetrahydrofolate + H+ (R01655, EC 3.5.4.9). Catalysed by methylenetetrahydrofolate dehydrogenase (NADP+) / methenyltetrahydrofolate cyclohydrolase: folD.
(4) 10-Formyltetrahydrofolate => Tetrahydrofolate. Tetrahydrofolate + Formate + ATP <=> ADP + Orthophosphate + 10-Formyltetrahydrofolate (R00943, EC 6.3.4.3). Catalysed by formate--tetrahydrofolate ligase: fhs (CSING_06925).

[Lipoic acid biosynthesis, plants and bacteria, octanoyl-ACP => dihydrolipoyl-E2/H (module M00881, complete in this genome)]
(1) Octanoyl-[acp] => [Lipoyl-carrier protein E2]-N6-octanoyl-L-lysine. Octanoyl-[acp] + Lipoyl-carrier protein E2 <=> [Lipoyl-carrier protein E2]-N6-octanoyl-L-lysine + Acyl-carrier protein (R12427, EC 2.3.1.181). Catalysed by lipoyl(octanoyl) transferase: lipB (CSING_09305).
(2) [Lipoyl-carrier protein E2]-N6-octanoyl-L-lysine => Enzyme N6-(dihydrolipoyl)lysine. [Lipoyl-carrier protein E2]-N6-octanoyl-L-lysine + [Fe-S] cluster scaffold protein carrying a [4Fe-4S]2+ cluster + 2 S-Adenosyl-L-methionine + 2 Reduced [2Fe-2S] ferredoxin + 8 H+ <=> Enzyme N6-(dihydrolipoyl)lysine + [Fe-S] cluster scaffold protein + 2 Hydrogen sulfide + 4 Fe2+ + 2 L-Methionine + 2 5'-Deoxyadenosine + 2 Oxidized [2Fe-2S] ferredoxin (R12423, EC 2.8.1.8). Catalysed by lipoyl synthase: lipA (CSING_09310).
(3) From the substrate of step 1: Octanoyl-[acp] => [Glycine cleavage system H]-N6-octanoyl-L-lysine. Octanoyl-[acp] + Glycine cleavage system H <=> [Glycine cleavage system H]-N6-octanoyl-L-lysine + Acyl-carrier protein (R12428, EC 2.3.1.181). Catalysed by lipoyl(octanoyl) transferase: lipB.
(4) [Glycine cleavage system H]-N6-octanoyl-L-lysine => Dihydrolipoylprotein. [Glycine cleavage system H]-N6-octanoyl-L-lysine + [Fe-S] cluster scaffold protein carrying a [4Fe-4S]2+ cluster + 2 S-Adenosyl-L-methionine + 2 Reduced [2Fe-2S] ferredoxin + 8 H+ <=> Dihydrolipoylprotein + [Fe-S] cluster scaffold protein + 2 Hydrogen sulfide + 4 Fe2+ + 2 L-Methionine + 2 5'-Deoxyadenosine + 2 Oxidized [2Fe-2S] ferredoxin (R12424, EC 2.8.1.8). Catalysed by lipoyl synthase: lipA.

[Heme biosynthesis, plants and bacteria, glutamate => heme (module M00121, partly present)]
(1) L-Glutamate => L-Glutamyl-tRNA(Glu). tRNA(Glu) + L-Glutamate + ATP <=> L-Glutamyl-tRNA(Glu) + Diphosphate + AMP (R05578, EC 6.1.1.17). Catalysed by glutamyl-tRNA synthetase: gluQ (CSING_00920), gltX (CSING_06265).
(2) L-Glutamyl-tRNA(Glu) => (S)-4-Amino-5-oxopentanoate. Reaction R04109 (hemA), as in step 1 of module M00926.
(3) (S)-4-Amino-5-oxopentanoate => 5-Aminolevulinate. Reaction R02272 (hemL), as in step 2 of module M00926.
(4) 5-Aminolevulinate => Porphobilinogen. Reaction R00036 (hemB), as in step 3 of module M00926.
(5) Porphobilinogen => Hydroxymethylbilane. Reaction R00084 (hemC), as in step 4 of module M00926.
(6) Hydroxymethylbilane => Uroporphyrinogen III. Reaction R03165 (CSING_01725), as in step 5 of module M00926.
(7) Uroporphyrinogen III => Coproporphyrinogen III. Reaction R03197 (hemE), as in step 6 of module M00926.
(8) Coproporphyrinogen III => Protoporphyrinogen IX. Reaction R03220 or R06895. No gene is listed for this step.
(9) Protoporphyrinogen IX => Protoporphyrin. Protoporphyrinogen IX + 3 Oxygen <=> Protoporphyrin + 3 Hydrogen peroxide (R03222, EC 1.3.3.4). Catalysed by protoporphyrinogen/coproporphyrinogen III oxidase: hemG.
(10) Protoporphyrin => Heme. Protoporphyrin + Fe2+ <=> Heme + 2 H+ (R00310, EC 4.98.1.1). Catalysed by protoporphyrin/coproporphyrin ferrochelatase: hemH.

[Riboflavin biosynthesis, plants and bacteria, GTP => riboflavin/FMN/FAD (module M00125, partly present)]
(1) GTP => 2,5-Diamino-6-(5-phospho-D-ribosylamino)pyrimidin-4(3H)-one. GTP + 4 H2O <=> Formate + 2,5-Diamino-6-(5-phospho-D-ribosylamino)pyrimidin-4(3H)-one + 2 Orthophosphate (R00425, EC 3.5.4.25). Catalysed by 3,4-dihydroxy 2-butanone 4-phosphate synthase / GTP cyclohydrolase II: ribBA (CSING_06610).
(2) 2,5-Diamino-6-(5-phospho-D-ribosylamino)pyrimidin-4(3H)-one => 5-Amino-6-(5'-phosphoribosylamino)uracil. 2,5-Diamino-6-(5-phospho-D-ribosylamino)pyrimidin-4(3H)-one + H2O <=> 5-Amino-6-(5'-phosphoribosylamino)uracil + Ammonia (R03459, EC 3.5.4.26). Catalysed by diaminohydroxyphosphoribosylaminopyrimidine deaminase / 5-amino-6-(5-phosphoribosylamino)uracil reductase: ribD (CSING_06600).
(3) 5-Amino-6-(5'-phosphoribosylamino)uracil => 5-Amino-6-(5'-phospho-D-ribitylamino)uracil. 5-Amino-6-(5'-phospho-D-ribitylamino)uracil + NADP+ <=> 5-Amino-6-(5'-phosphoribosylamino)uracil + NADPH + H+ (R03458, EC 1.1.1.193). Catalysed by diaminohydroxyphosphoribosylaminopyrimidine deaminase / 5-amino-6-(5-phosphoribosylamino)uracil reductase: ribD.
(4) 5-Amino-6-(5'-phospho-D-ribitylamino)uracil => 5-Amino-6-(1-D-ribitylamino)uracil. Reaction R07280. No gene is listed for this step.
(5) New starting compound: D-Ribulose 5-phosphate => L-3,4-Dihydroxybutan-2-one 4-phosphate. D-Ribulose 5-phosphate <=> L-3,4-Dihydroxybutan-2-one 4-phosphate + Formate (R07281, EC 4.1.99.12). Catalysed by 3,4-dihydroxy 2-butanone 4-phosphate synthase / GTP cyclohydrolase II: ribBA.
(6) 5-Amino-6-(1-D-ribitylamino)uracil + L-3,4-Dihydroxybutan-2-one 4-phosphate => 6,7-Dimethyl-8-(D-ribityl)lumazine. 5-Amino-6-(1-D-ribitylamino)uracil + L-3,4-Dihydroxybutan-2-one 4-phosphate <=> 6,7-Dimethyl-8-(D-ribityl)lumazine + 2 H2O + Orthophosphate (R04457, EC 2.5.1.78). Catalysed by 6,7-dimethyl-8-ribityllumazine synthase: ribH (CSING_06615).
(7) 6,7-Dimethyl-8-(D-ribityl)lumazine => Riboflavin. 2 6,7-Dimethyl-8-(D-ribityl)lumazine <=> Riboflavin + 5-Amino-6-(1-D-ribitylamino)uracil (R00066, EC 2.5.1.9). Catalysed by riboflavin synthase: ribE (CSING_06605).
(8) Riboflavin => FMN. ATP + Riboflavin <=> ADP + FMN (R00549, EC 2.7.1.26). Catalysed by riboflavin kinase / FMN adenylyltransferase: ribF (CSING_08305).
(9) FMN => FAD. ATP + FMN <=> Diphosphate + FAD (R00161, EC 2.7.7.2). Catalysed by riboflavin kinase / FMN adenylyltransferase: ribF.

[De novo pyrimidine biosynthesis, glutamine (+ PRPP) => UMP (module M00051, partly present)]
(1) L-Glutamine => Carbamoyl phosphate. 2 ATP + L-Glutamine + HCO3- + H2O <=> 2 ADP + Orthophosphate + L-Glutamate + Carbamoyl phosphate (R00575, EC 6.3.5.5). Catalysed by carbamoyl-phosphate synthase large subunit: carB (CSING_06540); carbamoyl-phosphate synthase small subunit: carA (CSING_06535).
(2) Carbamoyl phosphate => N-Carbamoyl-L-aspartate. Carbamoyl phosphate + L-Aspartate <=> Orthophosphate + N-Carbamoyl-L-aspartate (R01397, EC 2.1.3.2). Catalysed by aspartate carbamoyltransferase catalytic subunit: pyrB (CSING_06525).
(3) N-Carbamoyl-L-aspartate => (S)-Dihydroorotate. (S)-Dihydroorotate + H2O <=> N-Carbamoyl-L-aspartate (R01993, EC 3.5.2.3). Catalysed by dihydroorotase: pyrC (CSING_06530).
(4) (S)-Dihydroorotate => Orotate. (S)-Dihydroorotate + Quinone <=> Orotate + Hydroquinone (R01868, EC 1.3.5.2). Catalysed by dihydroorotate dehydrogenase: pyrD1 (CSING_06300), pyrD2 (CSING_06875).
(5) Orotate + 5-Phospho-alpha-D-ribose 1-diphosphate => Orotidine 5'-phosphate. Orotidine 5'-phosphate + Diphosphate <=> Orotate + 5-Phospho-alpha-D-ribose 1-diphosphate (R01870, EC 2.4.2.10). Catalysed by orotate phosphoribosyltransferase: pyrE (CSING_11945).
(6) Orotidine 5'-phosphate => UMP. Orotidine 5'-phosphate <=> UMP + CO2 (R00965, EC 4.1.1.23). Catalysed by orotidine-5'-phosphate decarboxylase: pyrF (CSING_06545).

[Menaquinone biosynthesis, chorismate (+ polyprenyl-PP) => menaquinol (module M00116, partly present)]
(1) Chorismate <=> Isochorismate. Reaction R01717. No gene is listed for this step.
(2) Isochorismate => 2-Succinyl-5-enolpyruvyl-6-hydroxy-3-cyclohexene-1-carboxylate. Isochorismate + 2-Oxoglutarate <=> 2-Succinyl-5-enolpyruvyl-6-hydroxy-3-cyclohexene-1-carboxylate + CO2 (R08165, EC 2.2.1.9). Catalysed by 2-succinyl-5-enolpyruvyl-6-hydroxy-3-cyclohexene-1-carboxylate synthase: menD (CSING_01930).
(3) 2-Succinyl-5-enolpyruvyl-6-hydroxy-3-cyclohexene-1-carboxylate => (1R,6R)-6-Hydroxy-2-succinylcyclohexa-2,4-diene-1-carboxylate. Reaction R08166. No gene is listed for this step.
(4) (1R,6R)-6-Hydroxy-2-succinylcyclohexa-2,4-diene-1-carboxylate => 2-Succinylbenzoate. 2-Succinylbenzoate + H2O <=> (1R,6R)-6-Hydroxy-2-succinylcyclohexa-2,4-diene-1-carboxylate (R04031, EC 4.2.1.113). Catalysed by o-succinylbenzoate synthase: menC (CSING_01915).
(5) 2-Succinylbenzoate => 2-Succinylbenzoyl-CoA. ATP + 2-Succinylbenzoate + CoA <=> AMP + Diphosphate + 2-Succinylbenzoyl-CoA (R04030, EC 6.2.1.26). Catalysed by o-succinylbenzoate---CoA ligase: menE (CSING_01890).
(6) 2-Succinylbenzoyl-CoA => 1,4-Dihydroxy-2-naphthoyl-CoA. 2-Succinylbenzoyl-CoA <=> 1,4-Dihydroxy-2-naphthoyl-CoA + H2O (R07263, EC 4.1.3.36). Catalysed by naphthoate synthase: menB (CSING_01900).
(7) 1,4-Dihydroxy-2-naphthoyl-CoA => 1,4-Dihydroxy-2-naphthoate. Reaction R07262. No gene is listed for this step.
(8) 1,4-Dihydroxy-2-naphthoate + all-trans-Polyprenyl diphosphate => Demethylmenaquinol. all-trans-Polyprenyl diphosphate + 1,4-Dihydroxy-2-naphthoate <=> Demethylmenaquinol + Diphosphate + CO2 (R10757, EC 2.5.1.74). Catalysed by 1,4-dihydroxy-2-naphthoate polyprenyltransferase: menA (CSING_01860).
(9) Demethylmenaquinol => Menaquinol. Demethylmenaquinol + S-Adenosyl-L-methionine <=> Menaquinol + S-Adenosyl-L-homocysteine (R09736, EC 2.1.1.163). Catalysed by demethylmenaquinone methyltransferase / 2-methoxy-6-polyprenyl-1,4-benzoquinol methylase: ubiE (CSING_01945).

[Thiamine biosynthesis, prokaryotes, AIR (+ DXP/glycine) => TMP/TPP (module M00895, partly present)]
(1) Sulfur-carrier protein => Adenylyl-[sulfur-carrier protein]. Reaction R07459. No gene is listed for this step.
(2) Adenylyl-[sulfur-carrier protein] => Thiocarboxy-[sulfur-carrier protein]. Reaction R07461. No gene is listed for this step.
(3) New starting compound: Glycine => Iminoglycine. Glycine + Oxygen <=> Iminoglycine + Hydrogen peroxide (R07463, EC 1.4.3.19). Catalysed by glycine oxidase: thiO (CSING_08565).
(4) 1-Deoxy-D-xylulose 5-phosphate + Iminoglycine + Thiocarboxy-[sulfur-carrier protein] => 2-[(2R,5Z)-2-Carboxy-4-methylthiazol-5(2H)-ylidene]ethyl phosphate. 1-Deoxy-D-xylulose 5-phosphate + Iminoglycine + Thiocarboxy-[sulfur-carrier protein] <=> 2-[(2R,5Z)-2-Carboxy-4-methylthiazol-5(2H)-ylidene]ethyl phosphate + Sulfur-carrier protein + 2 H2O (R10247, EC 2.8.1.10). Catalysed by thiazole synthase: thiG (CSING_08575).
(5) 2-[(2R,5Z)-2-Carboxy-4-methylthiazol-5(2H)-ylidene]ethyl phosphate => 2-(2-Carboxy-4-methylthiazol-5-yl)ethyl phosphate. Reaction R09977. No gene is listed for this step.
(6) New starting compound: Aminoimidazole ribotide => 4-Amino-2-methyl-5-(phosphooxymethyl)pyrimidine. Aminoimidazole ribotide + S-Adenosyl-L-methionine <=> 4-Amino-2-methyl-5-(phosphooxymethyl)pyrimidine + 5'-Deoxyadenosine + L-Methionine + Formate + CO (R03472, EC 4.1.99.17). Catalysed by phosphomethylpyrimidine synthase: thiC (CSING_08555).
(7) 4-Amino-2-methyl-5-(phosphooxymethyl)pyrimidine => 4-Amino-5-hydroxymethyl-2-methylpyrimidine diphosphate. ATP + 4-Amino-2-methyl-5-(phosphooxymethyl)pyrimidine <=> ADP + 4-Amino-5-hydroxymethyl-2-methylpyrimidine diphosphate (R04509, EC 2.7.4.7). Catalysed by hydroxymethylpyrimidine/phosphomethylpyrimidine kinase: theD (CSING_07100).
(8) 4-Amino-5-hydroxymethyl-2-methylpyrimidine diphosphate + 2-(2-Carboxy-4-methylthiazol-5-yl)ethyl phosphate => Thiamin monophosphate. 4-Amino-5-hydroxymethyl-2-methylpyrimidine diphosphate + 2-(2-Carboxy-4-methylthiazol-5-yl)ethyl phosphate <=> Thiamin monophosphate + Diphosphate + CO2 (R10712, EC 2.5.1.3). Catalysed by thiamine-phosphate pyrophosphorylase: thiE (CSING_08560).
(9) Thiamin monophosphate => Thiamin diphosphate. ATP + Thiamin monophosphate <=> ADP + Thiamin diphosphate (R00617, EC 2.7.4.16). Catalysed by thiamine-monophosphate kinase: thiL (CSING_06455).

[Pantothenate biosynthesis, valine/L-aspartate => pantothenate (module M00119, partly present)]
(1) L-Valine <=> 3-Methyl-2-oxobutanoic acid. L-Valine + 2-Oxoglutarate <=> 3-Methyl-2-oxobutanoic acid + L-Glutamate (R01214, EC 2.6.1.42). Catalysed by branched-chain amino acid aminotransferase: ilvE (CSING_09255).
(2) 3-Methyl-2-oxobutanoic acid => 2-Dehydropantoate. 5,10-Methylenetetrahydrofolate + 3-Methyl-2-oxobutanoic acid + H2O <=> Tetrahydrofolate + 2-Dehydropantoate (R01226, EC 2.1.2.11). Catalysed by 3-methyl-2-oxobutanoate hydroxymethyltransferase: panB (CSING_10420).
(3) 2-Dehydropantoate => (R)-Pantoate. (R)-Pantoate + NADP+ <=> 2-Dehydropantoate + NADPH + H+ (R02472, EC 1.1.1.169). Catalysed by 2-dehydropantoate 2-reductase: CSING_11595.
(4) New starting compound: L-Aspartate => beta-Alanine. Reaction R00489. No gene is listed for this step.
(5) (R)-Pantoate + beta-Alanine => Pantothenate. ATP + (R)-Pantoate + beta-Alanine <=> AMP + Diphosphate + Pantothenate (R02473, EC 6.3.2.1). Catalysed by pantoate--beta-alanine ligase: panC (CSING_10425), panC1 (CSING_11600).

[Molybdenum cofactor biosynthesis, GTP => molybdenum cofactor (module M00880, partly present)]
(1) GTP => (8S)-3',8-Cyclo-7,8-dihydroguanosine 5'-triphosphate. GTP + S-Adenosyl-L-methionine + Reduced acceptor <=> (8S)-3',8-Cyclo-7,8-dihydroguanosine 5'-triphosphate + 5'-Deoxyadenosine + L-Methionine + Acceptor (R09394, EC 4.1.99.22). Catalysed by GTP 3',8-cyclase: moaA (CSING_05790).
(2) (8S)-3',8-Cyclo-7,8-dihydroguanosine 5'-triphosphate => Precursor Z. (8S)-3',8-Cyclo-7,8-dihydroguanosine 5'-triphosphate + H2O <=> Precursor Z + Diphosphate (R11372, EC 4.6.1.17). Catalysed by cyclic pyranopterin monophosphate synthase: moaC (CSING_05780).
(3) Precursor Z => Molybdopterin. Precursor Z + 2 Thiocarboxy-[sulfur-carrier protein] <=> Molybdopterin + 2 Sulfur-carrier protein (R09395, EC 2.8.1.12). Catalysed by molybdopterin synthase catalytic subunit: CSING_00615.
(4) Molybdopterin => Adenylated molybdopterin. Reaction R09726. No gene is listed for this step.
(5) Adenylated molybdopterin => Molybdoenzyme molybdenum cofactor. Adenylated molybdopterin + Molybdate <=> Molybdoenzyme molybdenum cofactor + AMP + H2O (R09735, EC 2.10.1.1). Catalysed by molybdopterin molybdotransferase: moeA3 (CSING_00625), moeA1 (CSING_04670), moeA2 (CSING_05785).

[Pyrimidine ribonucleotide biosynthesis, UMP => UDP/UTP,CDP/CTP (module M00052, partly present)]
(1) UMP <=> UDP. ATP + UMP <=> ADP + UDP (R00158, EC 2.7.4.22). Catalysed by uridylate kinase: pyrH (CSING_08490).
(2) UDP <=> UTP. ATP + UDP <=> ADP + UTP (R00156, EC 2.7.4.6). Catalysed by nucleoside-diphosphate kinase: ndk.
(3) UTP => CTP. Reaction R00571 or R00573. No gene is listed for this step.
(4) CTP <=> CDP. ATP + CDP <=> ADP + CTP (R00570, EC 2.7.4.6). Catalysed by nucleoside-diphosphate kinase: ndk.

[Further reactions]
Uroporphyrinogen III => Precorrin 2. 2 S-Adenosyl-L-methionine + Uroporphyrinogen III <=> 2 S-Adenosyl-L-homocysteine + Precorrin 2 (R03194, EC 2.1.1.107). Catalysed by uroporphyrin-III C-methyltransferase: cobA (CSING_03725); uroporphyrinogen III methyltransferase / synthase: CSING_01725.
Precorrin 3A => Precorrin 3B. Precorrin 3A + Oxygen + NADH + H+ <=> Precorrin 3B + NAD+ + H2O (R05217, EC 1.14.13.83). Catalysed by precorrin-3B synthase: CSING_07005.
3-Ketoglutaryl-[acp] methyl ester => 3-Hydroxyglutaryl-[acp] methyl ester. 3-Ketoglutaryl-[acp] methyl ester + NADPH + H+ <=> 3-Hydroxyglutaryl-[acp] methyl ester + NADP+ (R10116, EC 1.1.1.100). Catalysed by 3-oxoacyl-[acyl-carrier protein] reductase: fabG1 (CSING_10450), fabG (CSING_11205).
3-Ketopimeloyl-[acp] methyl ester => 3-Hydroxypimeloyl-[acp] methyl ester. 3-Ketopimeloyl-[acp] methyl ester + NADPH + H+ <=> 3-Hydroxypimeloyl-[acp] methyl ester + NADP+ (R10120, EC 1.1.1.100). Catalysed by 3-oxoacyl-[acyl-carrier protein] reductase: fabG1, fabG.
2-Methoxy-6-all-trans-polyprenyl-1,4-benzoquinol => 5-Methoxy-2-methyl-3-(all-trans-polyprenyl)benzene-1,4-diol. S-Adenosyl-L-methionine + 2-Methoxy-6-all-trans-polyprenyl-1,4-benzoquinol <=> S-Adenosyl-L-homocysteine + 5-Methoxy-2-methyl-3-(all-trans-polyprenyl)benzene-1,4-diol (R09737, EC 2.1.1.201). Catalysed by demethylmenaquinone methyltransferase / 2-methoxy-6-polyprenyl-1,4-benzoquinol methylase: ubiE.
Dimethylbenzimidazole => N1-(5-Phospho-alpha-D-ribosyl)-5,6-dimethylbenzimidazole. Nicotinate D-ribonucleotide + Dimethylbenzimidazole <=> Nicotinate + N1-(5-Phospho-alpha-D-ribosyl)-5,6-dimethylbenzimidazole + H+ (R04148, EC 2.4.2.21). Catalysed by nicotinate-nucleotide--dimethylbenzimidazole phosphoribosyltransferase: cobT (CSING_09250).
N1-(5-Phospho-alpha-D-ribosyl)-5,6-dimethylbenzimidazole => alpha-Ribazole. N1-(5-Phospho-alpha-D-ribosyl)-5,6-dimethylbenzimidazole + H2O <=> alpha-Ribazole + Orthophosphate (R04594, EC 3.1.3.73). Catalysed by ribonuclease H / adenosylcobalamin/alpha-ribazole phosphatase: rnhA (CSING_09555).
Nicotinate D-ribonucleotide => Deamino-NAD+. ATP + Nicotinate D-ribonucleotide <=> Diphosphate + Deamino-NAD+ (R03005, EC 2.7.7.18). Catalysed by nicotinate-nucleotide adenylyltransferase: nadD (CSING_10310).
Deamino-NAD+ => NAD+. ATP + Deamino-NAD+ + Ammonia <=> AMP + Diphosphate + NAD+ (R00189, EC 6.3.1.5). Catalysed by NAD+ synthase: nadE (CSING_10935).
D-Fructose 6-phosphate => D-Mannose 6-phosphate. D-Mannose 6-phosphate <=> D-Fructose 6-phosphate (R00772, EC 5.3.1.8). Catalysed by mannose-6-phosphate isomerase: manA (CSING_03735).
D-Mannose 1-phosphate => GDP-mannose. GTP + D-Mannose 1-phosphate <=> Diphosphate + GDP-mannose (R00885, EC 2.7.7.13). Catalysed by mannose-1-phosphate guanylyltransferase: CSING_03670.
D-Glucose 1-phosphate => UDP-glucose. UTP + D-Glucose 1-phosphate <=> Diphosphate + UDP-glucose (R00289, EC 2.7.7.9). Catalysed by UTP--glucose-1-phosphate uridylyltransferase: galU (CSING_04665), galU2 (CSING_09805).
UDP-glucose => UDP-glucuronate. UDP-glucose + H2O + 2 NAD+ <=> UDP-glucuronate + 2 NADH + 2 H+ (R00286, EC 1.1.1.22). Catalysed by UDPglucose 6-dehydrogenase: CSING_12185.
2-Oxo-3-hydroxy-4-phosphobutanoate <=> O-Phospho-4-hydroxy-L-threonine. O-Phospho-4-hydroxy-L-threonine + 2-Oxoglutarate <=> 2-Oxo-3-hydroxy-4-phosphobutanoate + L-Glutamate (R05085, EC 2.6.1.52). Catalysed by phosphoserine aminotransferase: serC (CSING_04315).
Thiamin monophosphate => Thiamine. Thiamin monophosphate + H2O <=> Thiamine + Orthophosphate (R02135, EC 3.1.3.1). Catalysed by alkaline phosphatase: CSING_07440, CSING_12980.
Dethiobiotin => Biotin. Dethiobiotin + Sulfur donor + 2 S-Adenosyl-L-methionine + 2 e- + 2 H+ <=> Biotin + 2 L-Methionine + 2 5'-Deoxyadenosine (R01078, EC 2.8.1.6). Catalysed by biotin synthase: bioB (CSING_00285).
D-Ribose 5-phosphate + D-Glyceraldehyde 3-phosphate + L-Glutamine => Pyridoxal phosphate. D-Ribose 5-phosphate + D-Glyceraldehyde 3-phosphate + L-Glutamine <=> Pyridoxal phosphate + L-Glutamate + 3 H2O + Orthophosphate (R10089, EC 4.3.3.6). Catalysed by pyridoxal 5'-phosphate synthase pdxS subunit: pdxS (CSING_02895); pyridoxal 5'-phosphate synthase pdxT subunit: pdxT (CSING_02900).
4-Amino-4-deoxychorismate => 4-Aminobenzoate. 4-Amino-4-deoxychorismate <=> 4-Aminobenzoate + Pyruvate (R05553, EC 4.1.3.38). Catalysed by 4-amino-4-deoxychorismate lyase: CSING_11165.
Heme => Heme O. Heme + H2O + trans,trans-Farnesyl diphosphate <=> Heme O + Diphosphate (R07411, EC 2.5.1.141). Catalysed by heme o synthase: ctaB (CSING_06690).
Heme O => Heme A. Heme O + H2O + 2 Acceptor <=> Heme A + 2 Reduced acceptor (R07412, EC 1.17.99.9). Catalysed by heme a synthase: ctaA (CSING_06700).
GTP => 7,8-Dihydroneopterin 3'-triphosphate. GTP + H2O <=> 7,8-Dihydroneopterin 3'-triphosphate + Formate (R00424, EC 3.5.4.16). Catalysed by GTP cyclohydrolase IA: folE.
4-Methyl-5-(2-phosphooxyethyl)thiazole + 4-Amino-5-hydroxymethyl-2-methylpyrimidine diphosphate => Thiamin monophosphate. 4-Amino-5-hydroxymethyl-2-methylpyrimidine diphosphate + 4-Methyl-5-(2-phosphooxyethyl)thiazole <=> Diphosphate + Thiamin monophosphate (R03223, EC 2.5.1.3). Catalysed by thiamine-phosphate pyrophosphorylase: thiE.
NAD+ => NADP+. ATP + NAD+ <=> ADP + NADP+ (R00104, EC 2.7.1.23). Catalysed by NAD+ kinase: ppnK (CSING_07310).
Dihydrofolate <=> Folate. Dihydrofolate + NAD+ <=> Folate + NADH + H+ (R02235, EC 1.5.1.3). Catalysed by dihydrofolate reductase: folA.
Folate => Tetrahydrofolate. Tetrahydrofolate + 2 NAD+ <=> Folate + 2 NADH + 2 H+ (R00937, EC 1.5.1.3). Catalysed by dihydrofolate reductase: folA.
Tetrahydrofolate <=> THF-L-glutamate. ATP + Tetrahydrofolate + L-Glutamate <=> ADP + Orthophosphate + THF-L-glutamate (R00942, EC 6.3.2.17). Catalysed by dihydrofolate synthase / folylpolyglutamate synthase: folC.
Folate => Tetrahydrofolate. Tetrahydrofolate + 2 NADP+ <=> Folate + 2 NADPH + 2 H+ (R00940, EC 1.5.1.3). Catalysed by dihydrofolate reductase: folA.
Dihydrofolate <=> Folate. Dihydrofolate + NADP+ <=> Folate + NADPH + H+ (R02236, EC 1.5.1.3). Catalysed by dihydrofolate reductase: folA.
4-Amino-5-hydroxymethyl-2-methylpyrimidine => 4-Amino-2-methyl-5-(phosphooxymethyl)pyrimidine. ATP + 4-Amino-5-hydroxymethyl-2-methylpyrimidine <=> ADP + 4-Amino-2-methyl-5-(phosphooxymethyl)pyrimidine (R03471, EC 2.7.1.49). Catalysed by hydroxymethylpyrimidine/phosphomethylpyrimidine kinase: theD.
Enzyme N6-(dihydrolipoyl)lysine <=> Enzyme N6-(lipoyl)lysine. Enzyme N6-(dihydrolipoyl)lysine + NAD+ <=> Enzyme N6-(lipoyl)lysine + NADH + H+ (R07618, EC 1.8.1.4). Catalysed by dihydrolipoyl dehydrogenase: lpd (CSING_01495).
Pyridoxal <=> Pyridoxal phosphate. ATP + Pyridoxal <=> ADP + Pyridoxal phosphate (R00174, EC 2.7.1.35). Catalysed by pyridoxine kinase: pdxY (CSING_10010).
L-Methionine => S-Adenosyl-L-methionine. Orthophosphate + Diphosphate + S-Adenosyl-L-methionine <=> ATP + L-Methionine + H2O (R00177, EC 2.5.1.6). Catalysed by S-adenosylmethionine synthetase: metK (CSING_06570).
Nicotinamide => Nicotinate. Nicotinamide + H2O <=> Nicotinate + Ammonia (R01268, EC 3.5.1.19). Catalysed by nicotinamidase/pyrazinamidase: pncA (CSING_09270).
Nicotinate => Nicotinate D-ribonucleotide. Nicotinate D-ribonucleotide + Diphosphate + ADP + Orthophosphate <=> Nicotinate + 5-Phospho-alpha-D-ribose 1-diphosphate + ATP + H2O + H+ (R01724, EC 6.3.4.21). Catalysed by nicotinate phosphoribosyltransferase: pncB1 (CSING_10875).
Pyridoxine <=> Pyridoxine phosphate. ATP + Pyridoxine <=> ADP + Pyridoxine phosphate (R01909, EC 2.7.1.35). Catalysed by pyridoxine kinase: pdxY.
L-Cysteine => [Enzyme]-S-sulfanylcysteine. [Enzyme]-cysteine + L-Cysteine <=> [Enzyme]-S-sulfanylcysteine + L-Alanine (R07460, EC 2.8.1.7). Catalysed by cysteine desulfurase: iscS (CSING_05970).
Octanoic acid => [Lipoyl-carrier protein E2]-N6-octanoyl-L-lysine. ATP + Octanoic acid + Lipoyl-carrier protein E2 <=> [Lipoyl-carrier protein E2]-N6-octanoyl-L-lysine + AMP + Diphosphate (R12429, EC 6.3.1.20). Catalysed by lipoate---protein ligase: lplA (CSING_05295).
7,8-Dihydrobiopterin => Tetrahydrobiopterin. Tetrahydrobiopterin + NADP+ <=> 7,8-Dihydrobiopterin + NADPH + H+ (R11765, EC 1.5.1.3). Catalysed by dihydrofolate reductase: folA.
THF-polyglutamate <=> THF-polyglutamate. ATP + THF-polyglutamate(n) + L-Glutamate <=> ADP + Orthophosphate + THF-polyglutamate(n+1) (R04241, EC 6.3.2.17). Catalysed by dihydrofolate synthase / folylpolyglutamate synthase: folC.

[Modules complete in this genome]
Tetrahydrofolate biosynthesis, GTP => THF (M00126)
Adenine ribonucleotide biosynthesis, IMP => ADP,ATP (M00049)
C1-unit interconversion, prokaryotes (M00140)
Coenzyme A biosynthesis, pantothenate => CoA (M00120)
Lipoic acid biosynthesis, plants and bacteria, octanoyl-ACP => dihydrolipoyl-E2/H (M00881)
Heme biosynthesis, bacteria, glutamyl-tRNA => coproporphyrin III => heme (M00926)
Pyridoxal phosphate biosynthesis, R5P + glyceraldehyde-3P + glutamine => pyridoxal-P (M00916)
